AGORA2 Escherichia coli E110019: Exchange/demand reaction
Organism: Escherichia coli E110019
565 reactions and 116 genes.

1. Demand for ATP, Cytosolic (DM_atp_c_)
   ATP + Water -> ADP + proton + hydrogenphosphate  (cytosol)

2. DNA replication (dreplication)
   -> DNA replication  (cytosol)
   Genes: ECE110019_RS02675 and unknown genes and (ECE110019_RS19015 or ECE110019_RS17545 or WP_000290791.1 or WP_000126690.1 or WP_000290825.1 or WP_000126692.1 or ECE110019_RS05125 or ECE110019_RS19010 or WP_000126636.1) and unknown genes and ECE110019_RS06395 and ECE110019_RS11720 and (WP_000059111.1 or ECE110019_RS12180) and unknown gene and ECE110019_RS12175 and unknown genes and ECE110019_RS02630 and unknown gene and (WP_000072067.1 or ECE110019_RS12165) and unknown gene and (ECE110019_RS02440 or WP_000844628.1 or WP_000918827.1 or WP_000783681.1 or WP_000761812.1) and ECE110019_RS16315 and ECE110019_RS04535 and (WP_001281242.1 or ECE110019_RS06905) and ECE110019_RS03615 and ECE110019_RS05760

3. Protein biosynthesis (pbiosynthesis)
   -> Protein biosynthesis  (cytosol)
   Genes: (ECE110019_RS09665 or ECE110019_RS20680 or ECE110019_RS06400) and ECE110019_RS10970 and unknown gene and ECE110019_RS25340 and unknown gene and ECE110019_RS27675 and ECE110019_RS04705 and ECE110019_RS25285 and ECE110019_RS25365 and ECE110019_RS18100 and ECE110019_RS25335 and ECE110019_RS15005 and ECE110019_RS10945 and ECE110019_RS02445 and ECE110019_RS08710 and ECE110019_RS12785 and ECE110019_RS18325 and ECE110019_RS04270 and ECE110019_RS22215 and unknown gene and ECE110019_RS22230 and ECE110019_RS04700 and ECE110019_RS25280 and ECE110019_RS21520 and ECE110019_RS18570 and ECE110019_RS18330 and ECE110019_RS12185 and ECE110019_RS26180 and ECE110019_RS10960 and ECE110019_RS25355 and ECE110019_RS27385 and (ECE110019_RS19815 or ECE110019_RS05475) and ECE110019_RS25305 and ECE110019_RS01915 and ECE110019_RS25290 and ECE110019_RS16005 and ECE110019_RS26215 and unknown gene and ECE110019_RS03540 and ECE110019_RS16060 and ECE110019_RS25330 and ECE110019_RS27370 and ECE110019_RS07905 and ECE110019_RS25360 and ECE110019_RS27705 and ECE110019_RS25300 and ECE110019_RS11730 and ECE110019_RS27695 and ECE110019_RS27700 and ECE110019_RS04710 and ECE110019_RS10015 and unknown gene and (ECE110019_RS25410 or WP_000004434.1) and unknown gene and ECE110019_RS10955 and unknown gene and ECE110019_RS25315 and (ECE110019_RS25350 or ECE110019_RS09670) and ECE110019_RS27380 and ECE110019_RS03635 and ECE110019_RS08705 and ECE110019_RS25320 and ECE110019_RS27375 and ECE110019_RS25325 and ECE110019_RS18565 and ECE110019_RS10975 and unknown gene and ECE110019_RS21510 and ECE110019_RS25295 and ECE110019_RS25375 and ECE110019_RS21000 and ECE110019_RS15415 and ECE110019_RS15595 and ECE110019_RS26200 and ECE110019_RS21505 and ECE110019_RS27365 and ECE110019_RS27670

4. RNA transcription (rtranscription)
   -> RNA transcription  (cytosol)
   Genes: ECE110019_RS04720 and (WP_001031055.1 or ECE110019_RS01895) and ECE110019_RS04715 and unknown genes and ECE110019_RS25370 and ECE110019_RS26210 and (WP_000437371.1 or ECE110019_RS02435) and unknown gene and ECE110019_RS02490 and ECE110019_RS15100 and (WP_000239730.1 or ECE110019_RS12190) and ECE110019_RS07625

Boundary reactions, cytosol, leaves the system: 4-Hydroxy-benzyl alcohol; 5-deoxyribose; 5-Methylthio-D-ribose; glycolaldehyde; Hydroquinone; Biotin; 5-Deoxyadenosine; glycine betaine; KDO(2)-lipid IV(A) with laurate.

Boundary reactions, cytosol, both ways: 4,5-dihydroxy-2,3-pentanedione; Produced biomass; 5,6-Dimethylbenzimidazole.

Boundary reactions, extracellular space, both ways: 1,5-Diaminopentane; 1-hydroxy S-ibuprofen; 1-hydroxy S-ibuprofen-glucuronide; 1-OH-midazolam-glucuronide; 1-OH-midazolam; meso-2,6-Diaminoheptanedioate; 2-Dehydro-3-deoxy-D-gluconate; 2-hydroxy-atorvastatin-acid / ortho-hydroxy-atorvastatin acid; 2-hydroxy-atorvastatin-acyl-glucuronide; 2-hydroxy-atorvastatin-lactone / ortho-hydroxy-atorvastatin lactone; 2-hydroxy-atorvastatin-lactone-glucuronide; 2-hydroxy-S-ibuprofen; 2-hydroxy S-ibuprofen-glucuronide; 2-Hydroxyphenylacetate; 2-Oxobutanoate; 2-Hydroxycarbamazepine; 2-Hydroxy Carbamazepine Glucuronide; 2-Hydroxymetronidazole; 2-Hydroxymetronidazole Glucuronide; 3-hydroxy S-ibuprofen; 3-hydroxy S-ibuprofen-glucuronide; 3-methoxy-acetaminophen; 3-Hydroxycarbamazepine; 3-Hydroxy Carbamazepine Glucuronide; 3-Hydroxydesloratadine; 3-Hydroxydesloratadine Glucuronide; 3-Hydroxy N-Desethylamiodarone (3-Hydroxy_MDEA) (M8); 3-Hydroxy N-Desethylamiodarone Glucuronide (3-Hydroxy_MDEA_Glc) (M15); 3-Hydroxymorphinan; 3-Hydroxymorphinan O-Glucuronide; 4-Aminobutanoate; 4-Aminobenzoate; 4-Dehydroxytempol; 4-Dehydroxytempol 1-O-Glucuronide; 4-OH-midazolam-glucuronide; (4-hydroxyphenyl)acetaldehyde; 4-Hydroxydiclofenac; 4-Hydroxydiclofenac Glucuronide; 4-Hydroxybenzyl Ketoprofen; 4-Hydroxybenzyl Ketoprofen Glucuronide; 4-Hydroxy Levamisole (M1); 4-Hydroxy Levamisole Glucuronide; 4-Hydroxymethamphetamine; 4-Hydroxymethamphetamine Glucuronide; 4-Hydroxypropanolol; 4-Hydroxypropranolol Glucuronide; 4-Hydroxytriazolam; 4-Hydroxy Triazolam Glucuronide; 4-Hydroxyvoriconazole; 4-Hydroxyvoriconazole Glucuronide; 4-OH-midazolam; 5-Aminosalicylic Acid (Mesalamine); 5-Fluorouracil; 5-Methyltetrahydrofolate; 5-Hydroxy-Sulfapyridine; 5-Hydroxy-Sulfapyridine-O-Glucuronide; 5-hydroxy-fluvastatin; 5-hydroxy-fluvastatin-glucuronide; 6-beta-OH-gliclazide; 6-beta-OH-gliclazide-glucuronide; 6-hydroxy-fluvastatin; 6-hydroxy-fluvastatin-glucuronide; 7-Aminoclonazepam; 7-beta-OH-gliclazide; 7-beta-OH-gliclazide-glucuronide; 7-Dehydrochenodeoxycholate; 3alpha,12alpha-Dihydroxy-7-oxo-5beta-cholanate; 7-hydroxy-Efavirenz; 7-hydroxy-Efavirenz Glucuronide; 8,14-Dihydroxyefavirenz; 8,14-Dihydroxyefavirenz Glucuronide; 8-hydroxy-Efavirenz; 8-hydroxy-Efavirenz Glucuronide; chenodeoxycholate; L-cysteate(1-); N-Hydroxylated Phenacetin; N-Hydroxylated Phenacetin Glucuronide; R-6-Hydroxywarfarin; R-6-Hydroxywarfarin Glucuronate; R-7-Hydroxywarfarin; R-7-Hydroxy Warfarin Glucuronate; R-8-Hydroxywarfarin; R-8-Hydroxywarfarin Glucuronate; S-4-Hydroxywarfarin; S-4-Hydroxywarfarin Glucuronate; S-6-Hydroxywarfarin; S-6-Hydroxywarfarin Glucuronate; Acetate; N-Acetyl-5-Aminosalicylic Acid; Acetyl 4-Aminobenzoylglycine; Acetyl 4-Aminobenzoylglycine Glucuronide; Acetaldehyde; N-acetyl-D-glucosamine; N-Acetylisoniazid; acetaminophen/ paracetamol; Acetaminophen Glucuronide; Acetaminophen glucuronide; Adenosine; Adenosylcobalamin; 2-Oxoglutarate; D-alanine; L-alanine; L-alanyl-L-aspartate; L-alanyl-L-glutamine; L-alanyl-L-glutamate; L-alanylglycine; L-alanyl-L-histidine; L-alanyl-L-leucine; L-alanyl-L-threonine; Allantoin; 4-Hydroxyalprazolam; 4-Hydroxyalprazolam Glucuronide; Alpha-Hydroxyalprazolam; Alpha-Hydroxyalprazolam Glucuronide; Desmethylalfentanil (AM14); Desmethylalfentanil Glucuronide (AM14 Glucuronide); AM1c (cyclosporine); AM1c-glucuronide (cyclosporine); N-(4-Hydroxyphenyl)Propanamide (AM5); N-(4-Hydroxyphenyl)Propanamide Glucuronide (AM5 Glucuronide); Desmethylnoralfentanil (AM6); Desmethylnoralfentanil Glucuronide (AM6 Glucuronide); Amiodarone; Carboxylamiodarone (M12); Carboxylamiodarone Glucuronide (M19); Amiodarone Glucuronide (M16); 4-Aminobenzoylglycine; 4-Aminobenzoylglycine Glucuronide; Oxidation Product Of M3 M6; Amantadine M6 Glucuronide; 7-Amino Nitrozepam; L-arabinose; Arbutin; L-arginine; L-asparagine; arsenite; arsenate; L-aspartate; atorvastatin-acid; atorvastatin-acyl-glucuronide / G2; atorvastatin-ether-glucuronide -G1; atorvastatin-lactone; atorvastatin-lactone-ether-glucuronide / G3; (Bis-(P-Hydroxyphenyl)-Pyridyl-2-Methane; Bis-(P-Hydroxy-Phenyl)-Pyridyl-2-Methane Glucuronide; BILR 355; BILR M10; BILR M12; BILR M14; BILR M15.

Boundary reactions, extracellular space, both ways: BILR M16; BILR M7; Bosentan; Bosentan Glucuronide; Biotin; butanesulfonate; benzoate; Benzoic Acid Glucuronide; Benzamide; calcium(2+); S-carboxy ibuprofen; S-carboxy ibuprofen glucuronide; Cob(I)alamin; Cob(II)alamin; Carbamazepine; Carbamazepine Glucuronide; Cadmium; CD6168; CD6168 Glucuronide; cellobiose; L-cysteinylglycine; Chloramphenicol; Chloramphenicol 3-Glucuronide; Choline; Cholate; Citrate; Chloride; Celecoxib; Carboxycelecoxib; Carboxycelecoxib Glucuronide; Celecoxib Glucuronide; Clopidogrel Carboxylic Acid; Clopidogrel Acyl-Beta-D-Glucuronide; Carbon dioxide; Co2+; L-Carnitine; cerivastatin-M1; cerivastatin-M23; crotonobetaine; Cu2+; cerivastatin-M1-glucuronide; cerivastatin-M23-glucuronide; Cytidine; Clonazepam; Deaminated Amiodarone (M5); Deaminated Amiodarone Glucuronide (M14); 2-deoxyadenosine; Diclofenac; Diclofenac Acyl Glucuronide; deoxycholic acid; Deoxycytidine; Di-N-Desethylamiodarone (DDEA); Di-N-Desethylamiodarone Glucuronide Conjugate (DDEA_Glc); Desmethylastemizole; Desmethylastemozole Glucuronide; Gemcitabine; 2,2-Difluorodeoxyuridine; glycochenodeoxycholate; Deoxyguanosine; 3-(2,3-Dihydroxyphenyl)propanoate; Digoxin; Digoxin 16-Glucuronide; Deoxyinosine; Deleobuvir; Deleobuvir Glucuronide; Dimethylamine; 5-O-Desmethyl Donepezil; 6-O-Desmethyldonepezil; Donepezil Metabolite M11; Donepezil Metabolite M12; Donepezil Metabolite M13; Donepezil Metabolite M14; Donepezil Metabolite M9; Etravarine Dihydroxylated (M4, M5, M6); Etravarine Dihydroxylated Glucuronide; Dihydroxyvoriconazole; Dihydroxyvoriconazole Glucuronide; 2-deoxy-D-ribose; Deoxyuridine; Dextrorphan; Dextrorphan O-Glucuronide; Efavirenz; Efavirenz Glucuronide; Eltrombopag; Eltrombopag Glucuronide (M2); Eltrombopag M3 (Glucuronide Conjugate); Eltrombopag M4 (Glucuronide Conjugate); Estradiol c; 17beta-estradiol 3-glucosiduronic acid; Estriol c; 16-Glucuronide-estriol; Estrone cytosol; estrone 3-glucosiduronic acid; Ethanolamine; ethanesulfonate; Ethanol; Ezetimibe; Ezetimibe Glucuronide; formaldehyde; 5-Fluorocytosine; Fe2+; Fe3+; Ferrichrome; Folate; Formate; D-Fructose; D-Fructuronate; L-Fucose 1-phosphate; Fumarate; fluvastatin; fluvstatin-glucuronide; des-isopropyl-dihydro-fluvastatin-tetranor; des-isopropyl-dihydro-fluvastatin-tetranor-glucuronide; D-Glucose 6-phosphate; D-Galactose; D-Galactarate; D-Galactonate; galactitol; D-Galacturonate; D-Glucosamine; gamma-butyrobetaine; glycocholate; glucuronide-conjugate of 3-methoxy-acetaminophen; D-glucose; D-gluconate; D-glucarate(2-); D-glucuronate; L-glutamine; Galantamine; Galantamine Glucuronide; L-glutamate; Glycine; Glycyl-L-asparagine; Glycyl-L-aspartate; glycine betaine; Glycerol; Glycerol 3-phosphate; glycolate; Gly-Cys; Glycyl-L-glutamine; Glycyl-L-glutamate; Glycylleucine; Glycyl-L-methionine; Glycylphenylalanine; Glycylproline; Glycyl-L-tyrosine; Gemfibrozil; Gemfibrozil 1-O-Beta-Glucuronide; Gemfibrozil M1 (4-Ring Hydroxylated Metabolite); Gemfibrozil M2 (Benzyl Alcohol Metabolite).

Boundary reactions, extracellular space, both ways: Gemfibrozil M3 (Benzoic Acid Metabolite); M3 Glucuronide; M2 Glucuronide; M1 Glucuronide; Guanosine; glucuronide-thiomethyl-acetaminophen conjugate; proton; Hydrogen; Water; Hexadecanoate (n-C16:0); hexanesulfonate; Hg2+; L-histidine; Hesperetin; Hesperetin 3,7-Diglucuronide; Hesperetin 3-O-Glucuronide (Aglycone Of Hesperidin); Hesperetin 3-O-Sulfate; Hesperetin 3-O-Glucuronide 7-Sulfate; Hesperetin 7-O-Glucuronide (Aglycone Of Hesperidin); Hesperetin 7-O-Sulfate; Hesperetin 7-O-Glucuronide 3-Sulfate; Hypoxanthine; ibuprofen-S; ibuprofen acyl glucuronide; L-Idonate; L-isoleucine; Indomethacin; Indomethacin Glucuronide; indole-3-acetate; Indole; Inosine; Indinavir; Indanyl Glucuronide M1; Isethionic acid; Isoniazid; Isosorbide 5-Mononitrate; Isosorbide 5-Mononitrate 2-Beta-D-Glucuronide; potassium; Ketoprofen (2-(3-Benzoylphenyl)Propionic Acid); Ketoprofen Glucuronide; D-lactate; L-lactate; Lactulose; Lactose; L-leucine; Losartan-E3174/ losartan-M6; Losartan; Losartan-N1-glucuronide; Losartan-M4 (glucuronide derivative); Losartan-N2-glucuronide / Losartan-M7; L-lysine; L-malate; Maltose; Maltohexaose; maltotriose; D-Mannose; D-Mannose 6-phosphate; mannotriose (beta-1,4); Midazolam; Midazolam Glucuronide; Midazolam-Glucuronide; Melibiose; methanol; D-Methionine; L-methionine; L-methionyl-L-alanine; L-methionine-R-sulfoxide; L-Methionine Sulfoxide; magnesium; Misonidazole; Misonidazole Glucuronide; Mn2+; D-Mannitol; 3-(n-Morpholino)Propanesulfonic Acid; Menaquinone 7; Menaquinone 8; Morphine; Morphine 3-Glucuronide; Morphine 6-Glucuronide; methanesulfonate; Metronidazole; Metronidazole Beta-D-Glucuronide; Sodium; Nicotinate; Nicotinamide; Nitrosochloramphenicol; Ammonium; NMN; Nitrite; Nitrate; Nisoldipine (M5); Nisoldipine (M5) Glucuronide; Norverapamil; Norverapamil Glucuronide; Nitrazepam, Benzalin, Neozepam; O2; octadecanoate (n-C18:0); O-Desmethylepigalantamine; O-Desmethylepigalantamine Glucuronide; O-Desmethylgalantamine; O-Desmethylgalantamine Glucuronide; Etravarine Monohydroxylated (M1, M2, M3); Etravarine Monohydroxylated Glucuronide (M7); P-Hydroxyphenobarbital; Phenobarbital O-Glucuronide; Ornithine; oxalate(2-); phenylacetate; Lead; L-phenylalanine; Protoheme; p-hydroxyphenylpropionic acid; 3-(3-Hydroxyphenyl)Propionate Glucuronide; Phenacetin Glucuronide; hydrogenphosphate; (R)-Pantothenate; Propionate; Diphosphate; Phenylpropanoate; L-proline; Probenecid; Probenecid Acyl Beta-D-Glucuronide; Prontosil; Prontosil Glucuronide; Propranolol; Propranolol Glucuronide; Paroxetine Mi; Paroxetine Mii; Paroxetine Mii Glucuronide; Paroxetine Mi Glucuronide; Putrescine; pitavastatin; pitavastatin-glucuronide; pravastatin; pravastatin glucuronide; Pyridoxamine; Pyridoxal; Pyridoxine; Ubiquinone-8; R406; Lactam N-Glucuronide Of R406; R529; Glucuronide R529; R788 (Fostamatinib); Regorafenib; regorafenib-N-ß-glucuronide; Repaglinide; Repaglinide Acyl-Beta-D-Glucuronide; D-ribose; Riboflavin.

Boundary reactions, extracellular space, both ways: L-Rhamnose; SKF 104557 (N-Despropyl Ropinirole); SKF 104557 Carbamyl Glucuronide; SKF 96990; SKF 96990 Glucuronide; Hydroxy Ropinirole; SKF 89124 Glucuronide; rosuvastatin; rosuvastatin-glucuronide; Salicin; Sb-611855 (Intermediate Of M3); Sb_Y (Intermediate Of M4); D-glucitol; SCH 488128; SCH 57871; SCH 57871 Glucuronide; D-serine; L-serine; Nw 1689 (N-Dealkylated Safinamide); Nw 1689 Acyl Glucuronide; Sulfathiazole; Sulfathiazole Glucuronide; Siroheme; simvastatin-acyl-glucuronide; 2-Sulfamoylacetylphenol; 2-Sulfamoylacetylphenol Glucuronide; simvastatin dihydroxy acid form; SN-38; SN38 glucuronide; sulfate; Spermidine; Sulfinpyrazone; Sulfinpyrazone Glucuronide; Sulfinpyrazone Sulfone; Sulfinpyrazone Sulfone Glucuronide; Sitagliptin; Sitagliptin M3 (Ether Glucuronide Conjugate Of A Hydroxylated Derivative); Sitagliptin M4 (N-Carbomyl Glucuronide Conjugate); Succinate; Sucrose; sulfoacetate; D-Tagaturonate; N-(2-Methyl-3-Chlorophenyl)-Anthranilic Acid; Taurine; taurocholate; taurochenodeoxycholate; Taurodeoxycholic acid; Troglitazone; Troglitazone Glucuronide; 5,6,7,8-Tetrahydrofolate; Thiamin; L-threonine; thiomethyl-sulphoxide-conjugate-acetaminophen; Thymidine; Tolfenamic Acid; Tolfenamic Acid 1A; Tolfenamic Acid 1B; Tolfenamic Acid 1X; Tolfenamic Acid 2; Tolfenamic Acid 2A; Tolfenamic Acid 3; Tolfenamic Acid 4; N-(2-Hydroxymethyl-3-Chlorophenyl)-Anthranilic Acid; N-(2-Hydroxymethyl-3-Chloro-4-Hydroxyphenyl)-Anthranilic Acid; N-(2-Formyl-3-Chlorophenyl) Anthranilic Acid; N-(2-Methyl-3- Chloro-4-Hydroxyphenyl)-Anthranilic Acid; Tolfenamic Acid M4A; N-(2-Methyl-3-Chloro-5-Hydroxyphenyl)-Anthranilic Acid; Tolfenamic Acid M5A; Tolfenamic Acid M5B; N-(2-Carboxy-3-Chlorophenyl)-Anthranilic Acid; N-(2-Methyl-3-Chloro-4-Metoxyphenyl)-Anthranilic Acid; Telmisartan; Telmisartan Glucuronide; trimethylamine; thiomethyl-conjugate-acetaminophen; Trimethylamine N-oxide; Tolcapone; Tolcapone N-Acetyl Amino Metabolite; Tolcapone N-Acetyl Amino Glucuronide; Tolcapone Amine Derivative; Tolcapone Amine Glucuronide; Tolcapone 3-Beta-D-Glucuronide; Tempol 1-O-Glucuronide And 4-O-Glucoside; Tempol 4-O-Glucoside; Tempol 4-O-Glucuronide; Tempol Hydroxylamine; Trehalose; L-tryptophan; thiomethyl-sulphoxide-acetaminophen-glucuronide; thiosulfate(2-); tetradecanoate (n-C14:0); L-tyrosine; uracil; Uridine; L-valine; Xanthine; aldehydo-D-xylose; Zinc.